One subsystem of AGORA2 Acinetobacter baumannii AB5256, a genome-scale metabolic model of Acinetobacter baumannii AB5256, version 2.01: 9 reactions and 14 genes.

- 5-Carboxymethyl-2-hydroxymuconate <=> 5-Carboxy-2-oxohept-3-enedioate in the cytosol. 5 carboxymethyl 2 hydroxymuconate delta isomerase (EC 5.3.3.10), encoded by H022_RS0116095.
- L-Arogenate + Nicotinamide adenine dinucleotide <=> Carbon dioxide + Nicotinamide adenine dinucleotide - reduced + L-tyrosine in the cytosol. Arogenate dehydrogenase (NAD+) (EC 1.3.1.43), encoded by 1116235.3.3272_23_6.peg.
- 2-Oxoglutarate + L-tyrosine <=> 3-(4-hydroxyphenyl)pyruvate + L-glutamate in the cytosol. Tyrosine Transaminase (EC 2.6.1.1, 2.6.1.5, 2.6.1.57, 2.6.1.9), encoded by 1116235.3.1341_21.peg or 1116235.3.1381_20.peg or 1116235.3.2467_21.peg or 1116235.3.2482_21.peg or 1116235.3.2900_21.peg or 1116235.3.3295_21.peg or 1116235.3.450_21.peg or 1116235.3.512_21.peg or 1116235.3.829_16.peg.
- 3-(4-hydroxyphenyl)pyruvate + O2 => Carbon dioxide + homogentisate in the cytosol. 4-Hydroxyphenylpyruvate:Oxygen Oxidoreductase (EC 1.13.11.27), encoded by H022_RS0102655.
- 3-(4-hydroxyphenyl)pyruvate + Coenzyme A + Oxidized ferredoxin + proton <=> Carbon dioxide + Reduced ferredoxin + 4-Hydroxyphenylacetyl-CoA in the cytosol. indolepyruvate ferredoxin oxidoreductase (hydroxyphenylpyvurate) (EC 1.2.7.8), no gene assigned.
- 4-hydroxyphenylacetate + ATP + Coenzyme A <=> AMP + 4-Hydroxyphenylacetyl-CoA + Diphosphate in the cytosol. phenylacetate-CoA ligase (hydroxyphenylacetate) (EC 6.2.1.-), no gene assigned.
- Nicotinamide adenine dinucleotide + Prephenate => 3-(4-hydroxyphenyl)pyruvate + Carbon dioxide + Nicotinamide adenine dinucleotide - reduced in the cytosol. prephenate dehydrogenase (EC 1.3.1.12), encoded by 1116235.3.3272_23_6.peg.
- Nicotinamide adenine dinucleotide phosphate + Prephenate => 3-(4-hydroxyphenyl)pyruvate + Carbon dioxide + Nicotinamide adenine dinucleotide phosphate - reduced in the cytosol. PrephenateNADP+ oxidoreductase(decarboxylating) (EC 1.3.1.13), encoded by H022_RS0117125.
- Water + O2 + Tyramine => (4-hydroxyphenyl)acetaldehyde + Hydrogen peroxide + Ammonium in the cytosol. Tyramine:Oxygen Oxidoreductase (Deaminating) (Flavin-Containing) (Cytosol) (EC 1.4.3.21, 1.4.3.4, 1.4.9.2, 1.4.99.4), encoded by H022_RS0114450.

Genes: H022_RS0102655, H022_RS0116095, 1116235.3.3272_23_6.peg, H022_RS0117125, H022_RS0114450, 1116235.3.1341_21.peg, 1116235.3.1381_20.peg, 1116235.3.2467_21.peg, 1116235.3.2482_21.peg, 1116235.3.2900_21.peg, 1116235.3.3295_21.peg, 1116235.3.450_21.peg, 1116235.3.512_21.peg, 1116235.3.829_16.peg

Subsystem: Tyrosine metabolism